# Thiamine metabolism - Serratia sp. MYb239
KEGG pathway serm00730
Organism: Serratia sp. MYb239 (Prokaryotes > Bacteria > Enterobacteria > Serratia)
Genes are placed on KEGG's reference pathway by orthology. The organism may not use every step.
Class: Metabolism > Metabolism of cofactors and vitamins

[Thiamine biosynthesis, prokaryotes, AIR (+ DXP/tyrosine) => TMP/TPP (module M00127, complete in this genome)]
(1) Sulfur-carrier protein => Adenylyl-[sulfur-carrier protein]. Sulfur-carrier protein + ATP <=> Adenylyl-[sulfur-carrier protein] + Diphosphate (R07459, EC 2.7.7.73). Catalysed by sulfur carrier protein ThiS adenylyltransferase: CLM71_01420.
(2) Adenylyl-[sulfur-carrier protein] => Thiocarboxy-[sulfur-carrier protein]. [Enzyme]-S-sulfanylcysteine + Adenylyl-[sulfur-carrier protein] + Reduced acceptor <=> AMP + Thiocarboxy-[sulfur-carrier protein] + [Enzyme]-cysteine + Acceptor (R07461, EC 2.8.1.4). Catalysed by tRNA uracil 4-sulfurtransferase: CLM71_04845.
(3) New starting compound: L-Tyrosine => Iminoglycine. L-Tyrosine + S-Adenosyl-L-methionine + Reduced acceptor <=> Iminoglycine + 4-Cresol + 5'-Deoxyadenosine + L-Methionine + Acceptor (R10246, EC 4.1.99.19). Catalysed by 2-iminoacetate synthase: CLM71_01405.
(4) 1-Deoxy-D-xylulose 5-phosphate + Iminoglycine + Thiocarboxy-[sulfur-carrier protein] => 2-[(2R,5Z)-2-Carboxy-4-methylthiazol-5(2H)-ylidene]ethyl phosphate. 1-Deoxy-D-xylulose 5-phosphate + Iminoglycine + Thiocarboxy-[sulfur-carrier protein] <=> 2-[(2R,5Z)-2-Carboxy-4-methylthiazol-5(2H)-ylidene]ethyl phosphate + Sulfur-carrier protein + 2 H2O (R10247, EC 2.8.1.10). Catalysed by thiazole synthase: CLM71_01410.
(5) 2-[(2R,5Z)-2-Carboxy-4-methylthiazol-5(2H)-ylidene]ethyl phosphate => 2-(2-Carboxy-4-methylthiazol-5-yl)ethyl phosphate. Reaction R09977. No gene is listed for this step.
(6) New starting compound: Aminoimidazole ribotide => 4-Amino-2-methyl-5-(phosphooxymethyl)pyrimidine. Aminoimidazole ribotide + S-Adenosyl-L-methionine <=> 4-Amino-2-methyl-5-(phosphooxymethyl)pyrimidine + 5'-Deoxyadenosine + L-Methionine + Formate + CO (R03472, EC 4.1.99.17). Catalysed by phosphomethylpyrimidine synthase: CLM71_01430.
(7) 4-Amino-2-methyl-5-(phosphooxymethyl)pyrimidine => 4-Amino-5-hydroxymethyl-2-methylpyrimidine diphosphate. ATP + 4-Amino-2-methyl-5-(phosphooxymethyl)pyrimidine <=> ADP + 4-Amino-5-hydroxymethyl-2-methylpyrimidine diphosphate (R04509, EC 2.7.4.7). Catalysed by hydroxymethylpyrimidine/phosphomethylpyrimidine kinase: thiD (CLM71_17535).
(8) 4-Amino-5-hydroxymethyl-2-methylpyrimidine diphosphate + 2-(2-Carboxy-4-methylthiazol-5-yl)ethyl phosphate => Thiamin monophosphate. 4-Amino-5-hydroxymethyl-2-methylpyrimidine diphosphate + 2-(2-Carboxy-4-methylthiazol-5-yl)ethyl phosphate <=> Thiamin monophosphate + Diphosphate + CO2 (R10712, EC 2.5.1.3). Catalysed by thiamine-phosphate pyrophosphorylase: CLM71_01425.
(9) Thiamin monophosphate => Thiamin diphosphate. ATP + Thiamin monophosphate <=> ADP + Thiamin diphosphate (R00617, EC 2.7.4.16). Catalysed by thiamine-monophosphate kinase: CLM71_04820.

[Thiamine salvage pathway, HMP/HET => TMP (module M00899, complete in this genome)]
(1) 5-(2-Hydroxyethyl)-4-methylthiazole => 4-Methyl-5-(2-phosphooxyethyl)thiazole. ATP + 5-(2-Hydroxyethyl)-4-methylthiazole <=> ADP + 4-Methyl-5-(2-phosphooxyethyl)thiazole (R04448, EC 2.7.1.50). Catalysed by hydroxyethylthiazole kinase: CLM71_17540.
(2) New starting compound: 4-Amino-5-hydroxymethyl-2-methylpyrimidine => 4-Amino-2-methyl-5-(phosphooxymethyl)pyrimidine. ATP + 4-Amino-5-hydroxymethyl-2-methylpyrimidine <=> ADP + 4-Amino-2-methyl-5-(phosphooxymethyl)pyrimidine (R03471, EC 2.7.1.49). Catalysed by hydroxymethylpyrimidine/phosphomethylpyrimidine kinase: thiD.
(3) 4-Amino-2-methyl-5-(phosphooxymethyl)pyrimidine => 4-Amino-5-hydroxymethyl-2-methylpyrimidine diphosphate. Reaction R04509 (thiD), as in step 7 of module M00127.
(4) 4-Amino-5-hydroxymethyl-2-methylpyrimidine diphosphate + 4-Methyl-5-(2-phosphooxyethyl)thiazole => Thiamin monophosphate. 4-Amino-5-hydroxymethyl-2-methylpyrimidine diphosphate + 4-Methyl-5-(2-phosphooxyethyl)thiazole <=> Diphosphate + Thiamin monophosphate (R03223, EC 2.5.1.3). Catalysed by thiamine-phosphate pyrophosphorylase: CLM71_01425.

[Further reactions]
  Thiamin monophosphate => Thiamine. Thiamin monophosphate + H2O <=> Thiamine + Orthophosphate (R02135, EC 3.1.3.100). Catalysed by ribosome biogenesis GTPase / thiamine phosphate phosphatase: CLM71_01665.
  Thiamin diphosphate => Thiamin monophosphate. Thiamin diphosphate + H2O <=> Thiamin monophosphate + Orthophosphate (R00615, EC 3.6.1.-). Catalysed by ribosome biogenesis GTPase / thiamine phosphate phosphatase: CLM71_01665.
  Thiamin diphosphate => Thiamin triphosphate. Thiamin diphosphate + ADP <=> Thiamin triphosphate + AMP (R11319, EC 2.7.4.3). Catalysed by adenylate kinase: CLM71_05175.
  Thiamine => Thiamin monophosphate. ATP + Thiamine <=> ADP + Thiamin monophosphate (R02134, EC 2.7.1.89). Catalysed by thiamine kinase: CLM71_09170.
  D-Glyceraldehyde 3-phosphate + Pyruvate => 1-Deoxy-D-xylulose 5-phosphate. Pyruvate + D-Glyceraldehyde 3-phosphate <=> 1-Deoxy-D-xylulose 5-phosphate + CO2 (R05636, EC 2.2.1.7). Catalysed by 1-deoxy-D-xylulose-5-phosphate synthase: CLM71_04830.
  [Enzyme]-cysteine + L-Cysteine => [Enzyme]-S-sulfanylcysteine. [Enzyme]-cysteine + L-Cysteine <=> [Enzyme]-S-sulfanylcysteine + L-Alanine (R07460, EC 2.8.1.7). Catalysed by cysteine desulfurase: CLM71_20245, CLM71_17865.

[Modules complete in this genome]
  Thiamine biosynthesis, prokaryotes, AIR (+ DXP/tyrosine) => TMP/TPP (M00127)
  Thiamine salvage pathway, HMP/HET => TMP (M00899)
